One subsystem of mko_bigg_model (xinlia/BuildGEM), a genome-scale metabolic model of Methylomonas koyamae: 3 reactions.
The model file names no subsystems; reactions are grouped by the subsystem or pathway that their identifiers have in BiGG, VMH, KEGG or MetaCyc, so a group may be only a fragment of its pathway.

reaction | equation | compartment | EC | gene rule | PMID
2-Amino-4-hydroxy-6-(erythro-1,2,3-trihydroxypropyl) dihydropteridine triphosphate 7,8-8,9-dihydrolase Folate biosynthesis EC:3.5.4.16 | 2-Amino-4-hydroxy-6-(erythro-1,2,3-trihydroxypropyl)dihydropteridine triphosphate + H2O + 4 H+ -> 2,5-Diamino-6-(5-triphosphoryl-3,4-trihydroxy-2-oxopentyl)- amino-4-oxopyrimidine | cytosol | 3.5.4.16 | - | -
GTP 7,8-8,9-dihydrolase Folate biosynthesis EC:3.5.4.16 | GTP C10H12N5O14P3 + H2O + 4 H+ -> Formamidopyrimidine nucleoside triphosphate | cytosol | 3.5.4.16 | - | -
GTP 7,8-8,9-dihydrolase Folate biosynthesis EC:3.5.4.16 | 2,5-Diaminopyrimidine nucleoside triphosphate + 4 H+ -> 2,5-Diamino-6-(5-triphosphoryl-3,4-trihydroxy-2-oxopentyl)- amino-4-oxopyrimidine | cytosol | 3.5.4.16 | - | -

Subsystem: TETRAHYDROBIOPTERIN METABOLISM